Cardiolipin Biosynthesis CL(14:0/15:1(9Z)/16:1(9Z)/27:0) (PW008931)

Organism: Saccharomyces cerevisiae S288C
Source: YMDB

Proteins:
Probable 1-acyl-sn-glycerol-3-phosphate acyltransferase (SLC1, YDL052C, P33333); Glycerol-3-phosphate O-acyltransferase 1 (GPT1, YBL011W, P32784); Glycerol-3-phosphate O-acyltransferase 2 (GPT2, YKR067W, P36148); Lysophospholipid acyltransferase (ALE1, YOR175C, Q08548); CDP-diacylglycerol--glycerol-3-phosphate 3-phosphatidyltransferase (PGS1, YCL004W, P25578); Phosphatidate cytidylyltransferase (CDS1, YBR029C, P38221); Cardiolipin synthase (CRD1, YDL142C, Q07560); Lipase 5 (TGL5, YOR081C, Q12043); Lipase 4 (TGL4, YKR089C, P36165); Phosphatidylglycerophosphatase GEP4, mitochondrial (GEP4, YHR100C, P38812); Taz1p (N1NWI7); Cld1p (N1P9W4); Mitochondrial distribution and morphology protein 35 (MDM35, YKL053C-A, O60200); Mitochondrial distribution and morphology protein 10 (MDM10, YAL010C, P18409); Maintenance of mitochondrial morphology protein 1 (MMM1, YLL006W, P41800); Mitochondrial distribution and morphology protein 34 (MDM34, YGL219C, P53083); Phosphatidate cytidylyltransferase, mitochondrial (TAM41, YGR046W, P53230); Protein UPS1, mitochondrial (UPS1, YLR193C, Q05776); Lysophosphatidic acid:oleoyl-CoA acyltransferase 1 (LOA1, YPR139C, Q06508); Mitochondrial distribution and morphology protein 12 (MDM12, YOL009C, Q92328)

Metabolites:
Coenzyme A; Glycerol 3-phosphate; Pyrophosphate; LPA(16:0/0:0); Cytidine triphosphate; Palmityl-CoA; Dihydroxyacetone phosphate; Cytidine monophosphate; NADPH; NADP; hexadec-2-enoyl-CoA; palmitoyl-CoA; hydron; water; phosphate; PA(16:0/16:1(9Z)); CL(14:0/15:1(9Z)/16:1(9Z)/27:0); 1-MLCL(0:0/14:0/15:1(9Z)/16:1(9Z)); 2-MLCL(14:0/15:1(9Z)/16:1(9Z)/0:0); CDP-DG(14:0/15:1(9Z)); CDP-DG(16:1(9Z)/27:0); PA(14:0/15:1(9Z)); PGP(16:0/16:0); PG(16:0/16:0); Glycerone phosphate

Reactions of these enzymes among the pathway's metabolites:
1. PA(14:0/15:1(9Z)) + Hydrogen Ion + Cytidine triphosphate => Pyrophosphate + CDP-DG(14:0/15:1(9Z)); enzyme: Phosphatidate cytidylyltransferase (CDS1), Phosphatidate cytidylyltransferase, mitochondrial (TAM41)
2. CDP-DG(14:0/15:1(9Z)) + Glycerol 3-phosphate => PGP(16:0/16:0) + Hydrogen Ion + Cytidine monophosphate; enzyme: CDP-diacylglycerol--glycerol-3-phosphate 3-phosphatidyltransferase (PGS1)
3. PGP(16:0/16:0) + water => phosphate + PG(16:0/16:0); enzyme: Phosphatidylglycerophosphatase GEP4, mitochondrial (GEP4)
4. PG(16:0/16:0) + CDP-DG(16:1(9Z)/27:0) => Cytidine monophosphate + Hydrogen Ion + CL(14:0/15:1(9Z)/16:1(9Z)/27:0); enzyme: Cardiolipin synthase (CRD1)
5. CL(14:0/15:1(9Z)/16:1(9Z)/27:0) => 1-MLCL(0:0/14:0/15:1(9Z)/16:1(9Z)); enzyme: Cld1p (N1P9W4)
6. 2-MLCL(14:0/15:1(9Z)/16:1(9Z)/0:0) => CL(14:0/15:1(9Z)/16:1(9Z)/27:0); enzyme: Taz1p (N1NWI7)